Reactions with no subsystem in Enterococcus faecalis UAA907
Subsystem of AGORA2 Enterococcus faecalis UAA907, a genome-scale metabolic model of Enterococcus faecalis UAA907, version 2.01. It holds 11 reactions and 10 genes.

reaction | equation | compartment | EC | gene rule | PMID
ATPS4: ATP synthase (four protons for one ATP) | ADP [cytosol] + 4 proton [extracellular space] + hydrogenphosphate [cytosol] → ATP [cytosol] + Water [cytosol] + 3 proton [cytosol] | several | 3.6.3.14 | SCS_RS14575 and unknown genes and SCS_RS14570 and unknown gene and SCS_RS14580 and unknown gene and SCS_RS14560 and SCS_RS14565 | -
CYTBD: cytochrome oxidase bd (ubiquinol-8: 2 protons) | 2 proton [cytosol] + 0.5 O2 [cytosol] + Ubiquinol-8 [cytosol] → Water [cytosol] + 2 proton [extracellular space] + Ubiquinone-8 [cytosol] | several | 1.10.3.14 | 1157376.3.1886.peg or 1157376.3.1887.peg | -
FRDO: frdo | Reduced ferredoxin + Nicotinamide adenine dinucleotide phosphate → Oxidized ferredoxin + proton + Nicotinamide adenine dinucleotide phosphate - reduced | cytosol | 1.18.1.2 | - | -
HYD1: hydrogenase (ubiquinone-8: 2 protons) | Hydrogen [cytosol] + 2 proton [cytosol] + Ubiquinone-8 [cytosol] → 2 proton [extracellular space] + Ubiquinol-8 [cytosol] | several | 1.12.99.6 | SCS_RS12935 and unknown genes | -
NADH5: NADH dehydrogenase (ubiquinone-8 ) | proton + Nicotinamide adenine dinucleotide - reduced + Ubiquinone-8 → Nicotinamide adenine dinucleotide + Ubiquinol-8 | cytosol | 1.6.5.3 | SCS_RS05255 or SCS_RS12905 | -
CYTBD2: cytochrome oxidase bd (menaquinol-8: 2 protons) | 2 proton [cytosol] + Menaquinol 8 [cytosol] + 0.5 O2 [cytosol] → Water [cytosol] + 2 proton [extracellular space] + Menaquinone 8 [cytosol] | several | 1.10.3.12 | 1157376.3.1886.peg or 1157376.3.1887.peg | -
NADH10: NADH dehydrogenase (menaquinone-8 & 0 protons) | proton + Menaquinone 8 + Nicotinamide adenine dinucleotide - reduced → Menaquinol 8 + Nicotinamide adenine dinucleotide | cytosol | 1.6.5.3 | SCS_RS12905 or SCS_RS05255 | -
TMAOR1: Trimethylamine N-oxide reductase (menaquinol 8) | proton + Menaquinol 8 + Trimethylamine N-oxide → Water + Menaquinone 8 + trimethylamine | cytosol | 1.6.6.9 | - | -
bio1 | 0.0079397 10-Formyltetrahydrofolate + 0.0079397 2-Demethylmenaquinone 8 + 0.0079397 5-Methyltetrahydrofolate + 0.0079397 acyl carrier protein + 0.0018061 Peptidoglycan polymer (n subunits) + 0.0079397 Adenosylcobalamin + 0.0018061 Anteisoheptadecanoyllipoteichoic acid (n=24), linked, unsubstituted + 0.0018061 Anteisoheptadecanoyllipoteichoic acid (n=24), linked, N-acetyl-D-glucosamine + 0.0018061 Anteisoheptadecanoyllipoteichoic acid (n=24), linked, D-alanine substituted + 0.0018061 Anteisoheptadecanoyllipoteichoic acid (n=24), linked, glucose substituted + 0.26756 L-alanine + 0.0079397 S-Adenosyl-L-methionine + 0.1934 L-arginine + 0.14833 L-asparagine + 0.14833 L-aspartate + 41.2914 ATP + 0.0079397 calcium(2+) + 0.0079397 Chloride + 0.0085871 cardiolipin (tetraoctadecanoyl, n-C18:0) + 0.0085871 cardiolipin (14-methyl-hexadecanoyl, anteiso-C17) + 0.0085871 cardiolipin (15-methyl-hexadecanoyl, iso-C17) + 0.0079397 Coenzyme A + 0.0079397 Co2+ + 0.026124 CTP + 0.0079397 Cu2+ + 0.056954 L-cysteine + 0.016798 dATP + 0.010079 dCTP + 0.010079 dGTP + DNA replication + 0.016798 dTTP + 0.0079397 Flavin adenine dinucleotide oxidized + 0.0079397 Fe2+ + 0.0079397 Fe3+ + 0.261 L-glutamine + 0.261 L-glutamate + 0.40933 Glycine + 0.0018061 glycerol teichoic acid (n=45), linked, unsubstituted + 0.0018061 glycerol teichoic acid (n=45), linked, D-ala substituted + 0.0018061 glycerol teichoic acid (n=45), linked, glucose substituted + 0.0079397 Reduced glutathione + 0.042403 GTP + 41.257 proton + 0.081948 L-histidine + 0.0018061 Isoheptadecanoyllipoteichoic acid (n=24), linked, unsubstituted + 0.0018061 Isoheptadecanoyllipoteichoic acid (n=24), linked, N-acetyl-D-glucosamine + 0.0018061 Isoheptadecanoyllipoteichoic acid (n=24), linked, D-alanine substituted + 0.0018061 Isoheptadecanoyllipoteichoic acid (n=24), linked, glucose substituted + 0.27043 L-isoleucine + 0.0079397 potassium + 0.34746 L-leucine + 0.3237 L-lysine + 0.1135 L-methionine + 0.0079397 magnesium + 0.0079397 Mn2+ + 0.0079397 Menaquinone 8 + 0.0079397 Nicotinamide adenine dinucleotide + 0.0079397 Nicotinamide adenine dinucleotide phosphate + 0.0085871 phosphatidylethanolamine (dioctadecanoyl, n-C18:0) + 0.0085871 Phosphatidylethanolamine (14-methyl-hexadecanoyl, anteiso-C17) + 0.0085871 Phosphatidylethanolamine (15-methyl-hexadecanoyl, iso-C17) + 0.0085871 Phosphatidylglycerol (dioctadecanoyl, n-C18:0) + 0.0085871 Phosphatidylglycerol (14-methyl-hexadecanoyl, anteiso-C17) + 0.0085871 Phosphatidylglycerol (15-methyl-hexadecanoyl, iso-C17) + 0.17619 L-phenylalanine + 0.0079397 Protoheme + 0.16103 L-proline + Protein biosynthesis + 0.0079397 Putrescine + 0.0079397 Pyridoxal 5-phosphate + 0.0079397 Ubiquinone-8 + 0.0079397 Riboflavin + RNA transcription + 0.21675 L-serine + 0.0079397 Siroheme + 0.0079397 sulfate + 0.0079397 Spermidine + 0.0018061 Stearoyllipoteichoic acid (n=24), linked, unsubstituted + 0.0018061 Stearoyllipoteichoic acid (n=24), linked, N-acetyl-D-glucosamine + 0.0018061 Stearoyllipoteichoic acid (n=24), linked, D-alanine substituted + 0.0018061 Stearoyllipoteichoic acid (n=24), linked, glucose substituted + 0.0018061 minor teichoic acid (acetylgalactosamine glucose phosphate, n=30) + 0.0079397 5,6,7,8-Tetrahydrofolate + 0.0079397 Thiamine diphosphate + 0.18684 L-threonine + 0.054496 L-tryptophan + 0.11104 L-tyrosine + 0.0018061 Undecaprenyl diphosphate + 0.028225 UTP + 0.30772 L-valine + 0.0079397 Zinc → 0.0072242 Peptidoglycan polymer (n-1 subunits) + 41.257 ADP + 0.0079397 apoprotein + Produced biomass + 0.0079397 Cobinamide + 0.0079397 5,6-Dimethylbenzimidazole + 45.354 Water + 41.2491 hydrogenphosphate + 0.1849 Diphosphate | cytosol | - | - | -
NADH9: NADH dehydrogenase (demethylmenaquinone-8 & 0 protons) | 2-Demethylmenaquinone 8 + proton + Nicotinamide adenine dinucleotide - reduced → 2-Demethylmenaquinol 8 + Nicotinamide adenine dinucleotide | cytosol | 1.6.5.3 | SCS_RS12905 or SCS_RS05255 | -
TMAOR2: Trimethylamine N-oxide reductase (demethylmenaquinol 8) | 2-Demethylmenaquinol 8 + proton + Trimethylamine N-oxide → 2-Demethylmenaquinone 8 + Water + trimethylamine | cytosol | 1.6.6.9 | - | -